Lactobacillus fermentum strain SHI-2 (Tjmoutinho/Lactobacillus): Galactose metabolism
Organism: Limosilactobacillus fermentum
15 reactions and 11 genes.
The model file names no subsystems; reactions are grouped by the subsystem or pathway that their identifiers have in BiGG, VMH, KEGG or MetaCyc, so a group may be only a fragment of its pathway.

- UDP-glucose <-> UDP-galactose in the cytosol. UDPglucose 4-epimerase (EC 5.1.3.2), encoded by 1613_._156_._peg_._1502 or 1613_._156_._peg_._168.
- UDP-galactose <-> UDP-D-galacto-1,4-furanose in the cytosol. UDP-D-galactopyranose furanomutase (EC 5.4.99.9), encoded by 1613_._156_._peg_._317.
- UTP + D-Galactose 1-phosphate <-> PPi + UDP-galactose in the cytosol. UTP:alpha-D-galactose-1-phosphate uridylyltransferase (EC 2.7.7.10), encoded by 1613_._156_._peg_._1333.
- 6-Phospho-D-galactose <-> D-Tagatose 6-phosphate in the cytosol. D-Galactose 6-phosphate ketol-isomerase (EC 5.3.1.26), encoded by 1613_._156_._peg_._1656.
- UTP + D-Tagatose 6-phosphate <-> UDP + H+ + D-Tagatose 1,6-biphosphate in the cytosol. UTP:D-Tagatose 6-phosphate 1-phosphotransferase (EC 2.7.1.11), encoded by 1613_._156_._peg_._1676 or 1613_._156_._peg_._921.
- CTP + D-Tagatose 6-phosphate <-> H+ + CDP + D-Tagatose 1,6-biphosphate in the cytosol. CTP:D-Tagatose 6-phosphate 1-phosphotransferase (EC 2.7.1.11), encoded by 1613_._156_._peg_._1676 or 1613_._156_._peg_._921.
- ATP + D-Tagatose 6-phosphate <-> ADP + H+ + D-Tagatose 1,6-biphosphate in the cytosol. ATP:D-tagatose-6-phosphate 1-phosphotransferase (EC 2.7.1.11, 2.7.1.144, 2.7.1.56), encoded by (1613_._156_._peg_._1676 or 1613_._156_._peg_._921) or 1613_._156_._peg_._1332.
- ITP + D-Tagatose 6-phosphate <-> H+ + IDP + D-Tagatose 1,6-biphosphate in the cytosol. ITP:D-Tagatose 6-phosphate 1-phosphotransferase (EC 2.7.1.11), encoded by 1613_._156_._peg_._1676 or 1613_._156_._peg_._921.
- H2O + Stachyose -> Galactose + Melitose in the cytosol. a-galactosidase (stachyose) (EC 3.2.1.22), encoded by 1613_._156_._peg_._1335.
- H2O + Melibiose <-> D-Glucose + Galactose in the cytosol. melibiose galactohydrolase (EC 3.2.1.22), encoded by 1613_._156_._peg_._1335.
- ATP + Galactose <-> ADP + H+ + D-Galactose 1-phosphate in the cytosol. ATP:D-galactose 1-phosphotransferase (EC 2.7.1.6), encoded by 1613_._156_._peg_._1332.
- H2O + Melitose -> Sucrose + Galactose in the cytosol. Raffinose galactohydrolase (EC 3.2.1.22), encoded by 1613_._156_._peg_._1335.
- H2O + Sucrose -> D-Glucose + D-Fructose in the cytosol. sucrose glucohydrolase (EC 3.2.1.10, 3.2.1.20, 3.2.1.48), encoded by 1613_._156_._peg_._1444.
- 2-Dehydro-3-deoxy-D-galactonate 6-phosphate <-> Pyruvate + Glyceraldehyde3-phosphate in the cytosol. 2-dehydro-3-deoxy-D-galactonate-6-phosphate D-glyceraldehyde-3-phosphate-lyase (pyruvate-forming) (EC 4.1.2.21, 4.1.2.55), encoded by 1613_._156_._peg_._925.
- H2O + Manninotriose -> Galactose + Melibiose in the cytosol. rxn03838 (EC 3.2.1.22), encoded by 1613_._156_._peg_._1335.